Path2Models BMID000000141807: Cysteine and methionine metabolism
Organism: Methylobacterium sp. (strain 4-46)
37 reactions and 50 genes.
The model assigns no subsystems; reactions are grouped by the KEGG pathway of their KEGG reaction, so a group may be only a fragment of its pathway. Arrows are two-way because the pipeline did not curate directions.

1. ATP:L-aspartate 4-phosphotransferase (MNXR861_i), EC 2.7.2.4
   ATP + L-aspartate(1-) <-> 4-phosphonato-L-aspartic acid(2-) + ADP  (intracellular)
   Genes: M446_4746 or MetaCyc_GI2I_5071_MONOMER or MetaCyc_GI2I_4799_MONOMER
   KEGG R00480

2. L-Aspartate-4-semialdehyde:NADP+ oxidoreductase (phosphorylating) (MNXR832_i), EC 1.2.1.11
   H(+) + 4-phosphonato-L-aspartic acid(2-) + NADPH <-> L-aspartate 4-semialdehyde + NADP(+) + phosphate  (intracellular)
   Genes: M446_3185 or MetaCyc_GI2I_3213_MONOMER
   KEGG R02291

3. L-Homoserine:NAD+ oxidoreductase (MNXR3044_i), EC 1.1.1.3
   H(+) + NADH(2-) + L-aspartate 4-semialdehyde <-> L-homoserine zwitterion + NAD(+)  (intracellular)
   Genes: M446_2698
   KEGG R01773

4. L-homoserine:NADP+ oxidoreductase (MNXR3045_i), EC 1.1.1.3
   H(+) + L-aspartate 4-semialdehyde + NADPH <-> L-homoserine zwitterion + NADP(+)  (intracellular)
   Genes: M446_2698 or MetaCyc_GI2I_2719_MONOMER
   KEGG R01775

5. Acetyl-CoA:L-homoserine O-acetyltransferase (MNXR3046_i), EC 2.3.1.31
   CoA + O-acetyl-L-homoserine zwitterion <-> acetyl-CoA(4-) + L-homoserine zwitterion  (intracellular)
   Genes: M446_1108 or MetaCyc_GI2I_1116_MONOMER
   KEGG R01776

6. acetyl-CoA:L-serine O-acetyltransferase (MNXR4808_i), EC 2.3.1.30
   CoA + O-acetyl-L-serine zwitterion <-> acetyl-CoA(4-) + L-serine  (intracellular)
   Genes: M446_2401 or M446_3579 or MetaCyc_GI2I_2413_MONOMER or MetaCyc_GI2I_3611_MONOMER
   KEGG R00586

7. L-serine hydro-lyase (adding homocysteine; L-cystathionine-forming) (MNXR1363_i), EC 4.2.1.22
   H2O + L-cystathionine dizwitterion <-> homocysteine zwitterion + L-serine  (intracellular)
   Genes: MetaCyc_GI2I_4511_MONOMER
   KEGG R01290

8. 5-Methyltetrahydrofolate:L-homocysteine S-methyltransferase (MNXR3495_i), EC 2.1.1.13, 2.1.1.14
   L-methionine zwitterion + (6S)-5,6,7,8-tetrahydrofolate <-> homocysteine zwitterion + 5-methyltetrahydrofolate(2-)  (intracellular)
   Genes: M446_4366 or MetaCyc_GI2I_4408_MONOMER
   KEGG R00946

9. L-cystathionine L-homocysteine-lyase (deaminating; pyruvate-forming) (MNXR1361_i), EC 4.4.1.8
   H2O + L-cystathionine dizwitterion <-> homocysteine zwitterion + NH4(+) + pyruvate  (intracellular)
   Genes: M446_5869 or MetaCyc_GI2I_5935_MONOMER
   KEGG R01286

10. S-Adenosyl-L-homocysteine hydrolase (MNXR578_i), EC 3.3.1.1
   S-adenosyl-L-homocysteine + H2O <-> homocysteine zwitterion + adenosine  (intracellular)
   Genes: M446_0499 or MetaCyc_GI2I_504_MONOMER
   KEGG R00192

11. O4-succinyl-L-homoserine:hydrogen sulfide S-(3-amino-3-carboxypropyl)transferase (MNXR32404_i), EC 2.5.1.-, 2.5.1.48, 4.2.99.9
   O-succinyl-L-homoserinate(1-) + hydrogen sulfide <-> homocysteine zwitterion + succinate(2-)  (intracellular)
   Genes: M446_1414 or M446_3453
   KEGG R01288

12. O-acetyl-L-homoserine acetate-lyase (L-homocysteine forming) (MNXR14935_i), EC 2.5.1.49
   H(+) + thioredoxin + trioxidosulfanidosulfate(1-) + O-acetyl-L-homoserine zwitterion <-> homocysteine zwitterion + thioredoxin disulfide + acetate + HSO(3)(-)  (intracellular)
   Genes: M446_1414 or M446_3453 or M446_2635 or M446_4319
   KEGG R02026

13. O3-acetyl-L-serine:hydrogen-sulfide 2-amino-2-carboxyethyltransferase (MNXR30965_i), EC 2.5.1.47, 2.5.1.49, 2.5.1.65, 4.2.99.8
   acetate + L-cysteine zwitterion <-> O-acetyl-L-serine zwitterion + hydrogen sulfide  (intracellular)
   Genes: M446_2323 or M446_4466 or MetaCyc_GI2I_4511_MONOMER
   KEGG R00897

14. O3-Acetyl-L-serine acetate-lyase (adding hydrogen sulfide) (MNXR1354_i), EC 2.5.1.47, 2.5.1.48
   H(+) + S-sulfo-L-cysteine + acetate <-> trioxidosulfanidosulfate(1-) + O-acetyl-L-serine zwitterion  (intracellular)
   Genes: MetaCyc_GI2I_4511_MONOMER
   KEGG R03132

15. 3-Mercaptopyruvate:cyanide sulfurtransferase (MNXR5885_i), EC 2.8.1.2
   pyruvate + trioxidosulfanidosulfate(1-) <-> 3-mercaptopyruvate + HSO(3)(-)  (intracellular)
   Genes: M446_5874
   KEGG R03105

16. L-cysteine:2-oxoglutarate aminotransferase (MNXR1357_i), EC 2.6.1.1
   2-oxoglutarate + L-cysteine zwitterion <-> 3-mercaptopyruvate + glutamate(1-)  (intracellular)
   Genes: M446_3821
   KEGG R00896

17. L-Cysteine:2-oxoglutarate aminotransferase (MNXR30967_i), EC 2.6.1.1, 2.6.1.3
   2-oxoglutarate + L-cysteine zwitterion <-> 3-mercaptopyruvate + L-glutamate  (intracellular)
   Genes: M446_3821
   KEGG R00895

18. L-cysteate:2-oxoglutarate aminotransferase (MNXR31786_i), EC 2.6.1.1
   2-oxoglutarate + L-cysteate(1-) <-> 3-sulfonatopyruvate(2-) + L-glutamate  (intracellular)
   Genes: M446_3821 or MetaCyc_GI2I_1568_MONOMER or MetaCyc_GI2I_6887_MONOMER
   KEGG R02433

19. (R)-2-hydroxyacid:NAD+ oxidoreductase (MNXR32414_i), EC 1.1.1.272, 1.1.1.310
   H(+) + NADH(2-) + 3-sulfonatopyruvate(2-) <-> NAD(+) + (S)-3-sulfolactate  (intracellular)
   Genes: M446_6454
   KEGG R05693

20. 3-sulfino-L-alanine:2-oxoglutarate aminotransferase (MNXR54915_i), EC 2.6.1.-, 2.6.1.1
   2-oxoglutarate + 3-sulfino-L-alanine <-> 3-sulfinyl-pyruvate + L-glutamate  (intracellular)
   Genes: M446_3821
   KEGG R02619

21. L-Cysteine hydrogen-sulfide-lyase (deaminating; pyruvate-forming) (MNXR32753_i), EC 4.1.99.1, 4.4.1.1, 4.4.1.8
   H2O + L-cysteine zwitterion <-> H(+) + NH4(+) + pyruvate + hydrogen sulfide  (intracellular)
   Genes: M446_5869
   KEGG R00782

22. O-acetyl-L-homoserine:hydrogen sulfide S-(3-amino-3-carboxypropyl)transferase (MNXR30666_i), EC 2.5.1.49, 4.2.99.10, 4.2.99.8
   O-acetyl-L-homoserine zwitterion + hydrogen sulfide <-> homocysteine zwitterion + acetate  (intracellular)
   Genes: M446_2635 or M446_4319 or M446_1414 or M446_3453 or MetaCyc_GI2I_2654_MONOMER or MetaCyc_GI2I_2656_MONOMER or MetaCyc_GI2I_4361_MONOMER
   KEGG R01287

23. O-Acetyl-L-homoserine succinate-lyase (adding cysteine) (MNXR3488_i), EC 2.5.1.48, 2.5.1.49, 4.2.99.9
   H(+) + acetate + L-cystathionine dizwitterion <-> L-cysteine zwitterion + O-acetyl-L-homoserine zwitterion  (intracellular)
   Genes: M446_1414 or M446_3453
   KEGG R03217

24. O-Succinyl-L-homoserine succinate-lyase (adding cysteine) (MNXR4843_i), EC 2.5.1.48, 4.2.99.9
   H(+) + succinate(2-) + L-cystathionine dizwitterion <-> L-cysteine zwitterion + O-succinyl-L-homoserinate(1-)  (intracellular)
   Genes: M446_1414 or M446_3453 or MetaCyc_GI2I_252_MONOMER or MetaCyc_GI2I_1424_MONOMER or MetaCyc_GI2I_3481_MONOMER
   KEGG R03260

25. L-cystathionine cysteine-lyase (deaminating; 2-oxobutanoate-forming) (MNXR1358_i), EC 4.4.1.1
   H2O + L-cystathionine dizwitterion <-> NH4(+) + 2-oxobutanoate + L-cysteine zwitterion  (intracellular)
   Genes: MetaCyc_GI2I_4511_MONOMER
   KEGG R01001

26. L-methionine methanethiol-lyase (deaminating;2-oxobutanoate-forming) (MNXR3491_i), EC 4.4.1.11
   H2O + L-methionine zwitterion <-> NH4(+) + 2-oxobutanoate + methanethiol  (intracellular)
   Genes: M446_0251
   KEGG R00654

27. O-Succinyl-L-homoserine succinate-lyase (deaminating; 2-oxobutanoate-forming) (MNXR4845_i), EC 2.5.1.48, 4.2.99.9
   H(+) + H2O + O-succinyl-L-homoserinate(1-) <-> 2 H(+) + NH4(+) + 2-oxobutanoate + succinate(2-)  (intracellular)
   Genes: M446_1414 or M446_3453 or MetaCyc_GI2I_252_MONOMER or MetaCyc_GI2I_1424_MONOMER or MetaCyc_GI2I_3481_MONOMER
   KEGG R00999

28. L-Cystine L-Cysteine-lyase (deaminating) (MNXR1351_i), EC 4.4.1.1, 4.4.1.8
   H2O + L-cystine zwitterion <-> NH4(+) + pyruvate + 3-disulfanyl-L-alanine zwitterion  (intracellular)
   Genes: M446_5869
   KEGG R02408

29. Succinyl-CoA:L-homoserine O-succinyltransferase (MNXR3051_i), EC 2.3.1.46
   CoA + O-succinyl-L-homoserinate(1-) <-> L-homoserine zwitterion + succinyl-CoA(5-)  (intracellular)
   Genes: M446_4320
   KEGG R01777

30. S-Adenosyl-L-methionine:L-homocysteine S-methyltransferase (MNXR2929_i), EC 2.1.1.-, 2.1.1.10
   H(+) + S-adenosyl-L-homocysteine + L-methionine zwitterion <-> homocysteine zwitterion + S-adenosyl-L-methionine  (intracellular)
   Genes: M446_4366
   KEGG R00650

31. ATP:L-methionine S-adenosyltransferase (MNXR3487_i), EC 2.5.1.6
   H2O + ATP + L-methionine zwitterion <-> diphosphate(3-) + S-adenosyl-L-methionine + phosphate  (intracellular)
   Genes: M446_5288 or MetaCyc_GI2I_5345_MONOMER
   KEGG R00177

32. S-Adenosyl-L-methionine:DNA (cytosine-5-)-methyltransferase (MNXR59724_i), EC 2.1.1.37
   H(+) + a DNA 5-methylcytosine + S-adenosyl-L-homocysteine <-> DNA-Cytosines + S-adenosyl-L-methionine  (intracellular)
   Genes: M446_1487 or M446_1494 or MetaCyc_GI2I_1498_MONOMER or MetaCyc_GI2I_1505_MONOMER
   KEGG R04858

33. Trimethylaminoacetate:L-homosysteine S-methyltransferase (MNXR949_i), EC 2.1.1.5
   homocysteine zwitterion + betaine <-> N,N-dimethylglycine zwitterion + L-methionine zwitterion  (intracellular)
   Genes: M446_4366
   KEGG R02821

34. 5-Methyltetrahydropteroyltri-L-glutamate:L-homocysteine S-methyltransferase (MNXR7613_i), EC 2.1.1.14
   homocysteine zwitterion + 5-methyltetrahydropteroyltri-L-glutamate(4-) <-> tetrahydropteroyltri-L-glutamate(4-) + L-methionine zwitterion  (intracellular)
   Genes: M446_4366
   KEGG R04405

35. 5-Methylthio-5-deoxy-D-ribose-1-phosphate ketol-isomerase (MNXR3650_i), EC 5.3.1.23
   S-methyl-5-thio-alpha-D-ribose 1-phosphate(2-) <-> S-methyl-5-thio-D-ribulose 1-phosphate(2-)  (intracellular)
   Genes: M446_6183 or MetaCyc_GI2I_6252_MONOMER
   KEGG R04420

36. S-methyl-5'-thioadenosine:phosphate S-methyl-5-thio-alpha-D-ribosyl-transferase (MNXR3639_i), EC 2.4.2.28
   adenine + S-methyl-5-thio-alpha-D-ribose 1-phosphate(2-) <-> 5'-S-methyl-5'-thioadenosine + phosphate  (intracellular)
   Genes: M446_6795 or MetaCyc_GI2I_6877_MONOMER
   KEGG R01402

37. 3-Sulfino-L-alanine 4-carboxy-lyase (MNXR1355_i), EC 4.1.1.12
   H(+) + 3-sulfino-L-alanine <-> L-alanine zwitterion + sulfur dioxide  (intracellular)
   Genes: M446_1557
   KEGG R00863

Genes: M446_4746, MetaCyc_GI2I_5071_MONOMER, MetaCyc_GI2I_4799_MONOMER, M446_3185, MetaCyc_GI2I_3213_MONOMER, M446_2698, MetaCyc_GI2I_2719_MONOMER, M446_6183, MetaCyc_GI2I_6252_MONOMER, M446_6795, MetaCyc_GI2I_6877_MONOMER, M446_4366, MetaCyc_GI2I_4408_MONOMER, M446_5869, MetaCyc_GI2I_5935_MONOMER, M446_5288, MetaCyc_GI2I_5345_MONOMER, M446_0499, MetaCyc_GI2I_504_MONOMER, M446_1487, M446_1494, MetaCyc_GI2I_1498_MONOMER, MetaCyc_GI2I_1505_MONOMER, M446_1414, M446_3453, M446_0251, M446_2323, M446_4466, MetaCyc_GI2I_4511_MONOMER, M446_2401, M446_3579, MetaCyc_GI2I_2413_MONOMER, MetaCyc_GI2I_3611_MONOMER, M446_3821, MetaCyc_GI2I_1568_MONOMER, MetaCyc_GI2I_6887_MONOMER, M446_5874, M446_1108, MetaCyc_GI2I_1116_MONOMER, M446_4320, MetaCyc_GI2I_252_MONOMER, MetaCyc_GI2I_1424_MONOMER, MetaCyc_GI2I_3481_MONOMER, M446_2635, M446_4319, MetaCyc_GI2I_2654_MONOMER, MetaCyc_GI2I_2656_MONOMER, MetaCyc_GI2I_4361_MONOMER, M446_1557, M446_6454